# Cardiolipin Biosynthesis CL(14:0/18:2(9Z,12Z)/22:5(7Z,10Z,13Z,16Z,19Z)/20:5(5Z,8Z,11Z,14Z,17Z)) (SMP0201265)

Organism: Homo sapiens
Category: Metabolic

## Description
Cardiolipin (CL) is an important component of the inner mitochondrial membrane where it constitutes about 20% of the total lipid composition. It is essential for the optimal function of numerous enzymes that are involved in mitochondrial energy metabolism (Wikipedia). Cardiolipin biosynthesis occurs mainly in the mitochondria, but there also exists an alternative synthesis route for CDP-diacylglycerol that takes place in the endoplasmic reticulum. This second route may supplement this pathway. All membrane-localized enzymes are coloured dark green in the image. First, dihydroxyacetone phosphate (or glycerone phosphate) from glycolysis is used by the cytosolic enzyme glycerol-3-phosphate dehydrogenase [NAD(+)] to synthesize sn-glycerol 3-phosphate. Second, the mitochondrial outer membrane enzyme glycerol-3-phosphate acyltransferase esterifies an acyl-group to the sn-1 position of sn-glycerol 3-phosphate to form 1-acyl-sn-glycerol 3-phosphate (lysophosphatidic acid or LPA). Third, the enzyme 1-acyl-sn-glycerol-3-phosphate acyltransferase converts LPA into phosphatidic acid (PA or 1,2-diacyl-sn-glycerol 3-phosphate) by esterifying an acyl-group to the sn-2 position of the glycerol backbone. PA is then transferred to the inner mitochondrial membrane to continue cardiolipin synthesis. Fourth, magnesium-dependent phosphatidate cytidylyltransferase catalyzes the conversion of PA into CDP-diacylglycerol. Fifth, CDP-diacylglycerol--glycerol-3-phosphate 3-phosphatidyltransferase synthesizes phosphatidylglycerophosphate (PGP). Sixth, phosphatidylglycerophosphatase and protein-tyrosine phosphatase dephosphorylates PGP to form phosphatidylglycerol (PG). Last, cardiolipin synthase catalyzes the synthesis of cardiolipin by transferring a phosphatidyl group from a second CDP-diacylglycerol to PG. It requires a divalent metal cation cofactor.

## Reactions among these elements
1. Dihydroxyacetone phosphate + NADH => Glycerol 3-phosphate + NAD; catalyst: Glycerol-3-phosphate dehydrogenase [NAD(+)], cytoplasmic (GPD1)
2. CDP-DG(14:0/18:2(9Z,12Z)) + Glycerol 3-phosphate => PGP(14:0/18:2(9Z,12Z)) + Cytidine monophosphate; catalyst: CDP-diacylglycerol--glycerol-3-phosphate 3-phosphatidyltransferase, mitochondrial
3. Tetradecanoyl-CoA  + Glycerol 3-phosphate => Coenzyme A + LysoPA(14:0/0:0); catalyst: Glycerol-3-phosphate acyltransferase (GPAM), glycerol-3-phosphate acyltransferase
4. LysoPA(14:0/0:0) + Linoleoyl-CoA => Coenzyme A + PA(14:0/18:2(9Z,12Z)); catalyst: 1-Acyl-sn-glycerol-3-phosphate acyltransferase epsilon

## Proteins
Glycerol-3-phosphate dehydrogenase [NAD(+)], cytoplasmic (GPD1, P21695); 1-Acyl-sn-glycerol-3-phosphate acyltransferase epsilon (AGPAT5, Q9NUQ2); Phosphatidate cytidylyltransferase 2 (CDS2, O95674); CDP-diacylglycerol--glycerol-3-phosphate 3-phosphatidyltransferase, mitochondrial (PGS1, Q32NB8); Phosphatidylglycerophosphatase and protein-tyrosine phosphatase 1 (PTPMT1, Q8WUK0); Cardiolipin synthase (CRLS1, Q9UJA2)

## Metabolites
CDP-DG(14:0/18:2(9Z,12Z)); Cytidine monophosphate; Cytidine triphosphate; Dihydroxyacetone phosphate; Glycerol 3-phosphate; Linoleoyl-CoA; LysoPA(14:0/0:0); NAD; NADH; PA(14:0/18:2(9Z,12Z)); PG(16:0/16:0); PGP(14:0/18:2(9Z,12Z)); Tetradecanoyl-CoA 

## References
PMID 16678169, PMID 21173190, PMID 22409430, PMID 18238778, PMID 16460752, PMID 24549054, PMID 7772607, PMID 14702039, PMID 17974005